Metabolic pathways - Panthera uncia (snow leopard) (part 2 of 14)
KEGG pathway puc01100
Organism: Panthera uncia (snow leopard) (Eukaryotes > Animals > Mammals > Carnivora)
Derived from the reference map by orthology, which does not show that the pathway is active here.

[N-glycan precursor biosynthesis (module M00055, complete in this genome)]
8. (GlcNAc)2 (Man)5 (PP-Dol)1 <=> (GlcNAc)2 (Man)6 (PP-Dol)1. Dolichyl phosphate D-mannose + G00006 <=> Dolichyl phosphate + G10595 (R06258, EC 2.4.1.258). Catalysed by alpha-1,3-mannosyltransferase: ALG3 (125921124).
9. (GlcNAc)2 (Man)6 (PP-Dol)1 <=> (GlcNAc)2 (Man)7 (PP-Dol)1. Dolichyl phosphate D-mannose + G10595 <=> Dolichyl phosphate + G10596 (R06259, EC 2.4.1.259). Catalysed by alpha-1,2-mannosyltransferase: ALG9 (125909989).
10. (GlcNAc)2 (Man)7 (PP-Dol)1 <=> (GlcNAc)2 (Man)8 (PP-Dol)1. Dolichyl phosphate D-mannose + G10596 <=> Dolichyl phosphate + G10597 (R06260, EC 2.4.1.260). Catalysed by alpha-1,6-mannosyltransferase: ALG12 (125919729).
11. (GlcNAc)2 (Man)8 (PP-Dol)1 <=> (GlcNAc)2 (Man)9 (PP-Dol)1. Dolichyl phosphate D-mannose + G10597 <=> Dolichyl phosphate + G00007 (R06261, EC 2.4.1.261). Catalysed by alpha-1,2-mannosyltransferase: ALG9.
12. From the substrate of step 1: Dolichyl phosphate <=> Dolichyl beta-D-glucosyl phosphate. UDP-glucose + Dolichyl phosphate <=> UDP + Dolichyl beta-D-glucosyl phosphate (R01005, EC 2.4.1.117). Catalysed by dolichyl-phosphate beta-glucosyltransferase: ALG5 (125933718).
13. Dolichyl beta-D-glucosyl phosphate + (GlcNAc)2 (Man)9 (PP-Dol)1 <=> (Glc)1 (GlcNAc)2 (Man)9 (PP-Dol)1. Dolichyl D-glucosyl phosphate + G00007 <=> Dolichyl phosphate + G10598 (R06262, EC 2.4.1.267). Catalysed by alpha-1,3-glucosyltransferase: ALG6 (125912539).
14. (Glc)1 (GlcNAc)2 (Man)9 (PP-Dol)1 <=> (Glc)2 (GlcNAc)2 (Man)9 (PP-Dol)1. Dolichyl D-glucosyl phosphate + G10598 <=> Dolichyl phosphate + G10599 (R06263, EC 2.4.1.265). Catalysed by alpha-1,3-glucosyltransferase: ALG8 (125914488).
15. (Glc)2 (GlcNAc)2 (Man)9 (PP-Dol)1 <=> (Glc)3 (GlcNAc)2 (Man)9 (PP-Dol)1. Dolichyl D-glucosyl phosphate + G10599 <=> Dolichyl phosphate + G00008 (R06264, EC 2.4.1.256). Catalysed by alpha-1,2-glucosyltransferase: 125918953.

[Citrate cycle (TCA cycle, Krebs cycle) (module M00009, complete in this genome)]
1. Acetyl-CoA + Oxaloacetate <=> Citrate. Citrate + CoA <=> Acetyl-CoA + H2O + Oxaloacetate (R00351, EC 2.3.3.1). Catalysed by citrate synthase: CS (125920253).
2. Citrate <=> Isocitrate. Citrate <=> cis-Aconitate + H2O (R01325, EC 4.2.1.3). Catalysed by aconitate hydratase: ACO1 (125918664), ACO2 (125919641). Then: Isocitrate <=> cis-Aconitate + H2O (R01900, EC 4.2.1.3). Catalysed by aconitate hydratase: ACO1, ACO2. Alternatively: Citrate <=> Isocitrate (R01324, EC 4.2.1.3). Catalysed by aconitate hydratase: ACO1, ACO2.
3. Isocitrate <=> 2-Oxoglutarate. Isocitrate + NADP+ <=> Oxalosuccinate + NADPH + H+ (R01899, EC 1.1.1.42). Catalysed by isocitrate dehydrogenase: IDH2 (125910790), IDH1 (125911254). Then: Oxalosuccinate <=> 2-Oxoglutarate + CO2 (R00268, EC 1.1.1.42). Catalysed by isocitrate dehydrogenase: IDH2, IDH1. Alternatively: Isocitrate + NADP+ <=> 2-Oxoglutarate + CO2 + NADPH + H+ (R00267, EC 1.1.1.42). Catalysed by isocitrate dehydrogenase: IDH2, IDH1. Alternatively: Isocitrate + NAD+ <=> 2-Oxoglutarate + CO2 + NADH + H+ (R00709, EC 1.1.1.41). Catalysed by isocitrate dehydrogenase (NAD+): IDH3A (125910851), 125917084, 125917092, 125935556, IDH3B (125936763).
4. 2-Oxoglutarate + Enzyme N6-(lipoyl)lysine => [Dihydrolipoyllysine-residue succinyltransferase] S-succinyldihydrolipoyllysine. 2-Oxoglutarate + Thiamin diphosphate <=> 3-Carboxy-1-hydroxypropyl-ThPP + CO2 (R00621, EC 1.2.4.2). Catalysed by 2-oxoglutarate dehydrogenase E1 component: OGDH (125929740), OGDHL (125932793). Then: 3-Carboxy-1-hydroxypropyl-ThPP + Enzyme N6-(lipoyl)lysine <=> [Dihydrolipoyllysine-residue succinyltransferase] S-succinyldihydrolipoyllysine + Thiamin diphosphate (R03316, EC 1.2.4.2). Catalysed by 2-oxoglutarate dehydrogenase E1 component: OGDH, OGDHL. Alternatively: 2-Oxoglutarate + Enzyme N6-(lipoyl)lysine <=> [Dihydrolipoyllysine-residue succinyltransferase] S-succinyldihydrolipoyllysine + CO2 (R01700, EC 1.2.4.2). Catalysed by 2-oxoglutarate dehydrogenase E1 component: OGDH, OGDHL.
5. [Dihydrolipoyllysine-residue succinyltransferase] S-succinyldihydrolipoyllysine => Succinyl-CoA + Enzyme N6-(dihydrolipoyl)lysine. Succinyl-CoA + Enzyme N6-(dihydrolipoyl)lysine <=> CoA + [Dihydrolipoyllysine-residue succinyltransferase] S-succinyldihydrolipoyllysine (R02570, EC 2.3.1.61). Catalysed by 2-oxoglutarate dehydrogenase E2 component (dihydrolipoamide succinyltransferase): DLST (125909345).
6. Enzyme N6-(dihydrolipoyl)lysine <=> Enzyme N6-(lipoyl)lysine. Enzyme N6-(dihydrolipoyl)lysine + NAD+ <=> Enzyme N6-(lipoyl)lysine + NADH + H+ (R07618, EC 1.8.1.4). Catalysed by dihydrolipoyl dehydrogenase: DLD (125929829).
7. Succinyl-CoA <=> Succinate. GTP + Succinate + CoA <=> GDP + Orthophosphate + Succinyl-CoA (R00432, EC 6.2.1.4). Catalysed by succinyl-CoA synthetase alpha subunit: SUCLG1 (125937389); succinyl-CoA synthetase beta subunit: SUCLG2 (125930706), SUCLA2 (125933781). Alternatively: ITP + Succinate + CoA <=> IDP + Orthophosphate + Succinyl-CoA (R00727, EC 6.2.1.4). Catalysed by succinyl-CoA synthetase alpha subunit: SUCLG1; succinyl-CoA synthetase beta subunit: SUCLG2, SUCLA2.
8. Succinate <=> Fumarate. Quinone + Succinate <=> Hydroquinone + Fumarate (R02164, EC 1.3.5.1). Catalysed by succinate dehydrogenase (ubiquinone) flavoprotein subunit: SDHA (125934758); succinate dehydrogenase (ubiquinone) iron-sulfur subunit: SDHB (125913055); succinate dehydrogenase (ubiquinone) cytochrome b560 subunit: SDHC (125925571); succinate dehydrogenase (ubiquinone) membrane anchor subunit: SDHD (125909889).
9. Fumarate <=> (S)-Malate. (S)-Malate <=> Fumarate + H2O (R01082, EC 4.2.1.2). Catalysed by fumarate hydratase, class II: FH (125925106).
10. (S)-Malate <=> Oxaloacetate. (S)-Malate + NAD+ <=> Oxaloacetate + NADH + H+ (R00342, EC 1.1.1.37). Catalysed by malate dehydrogenase: MDH1 (125936264); malate dehydrogenase: MDH2 (125928510).

[Pentose phosphate pathway (Pentose phosphate cycle) (module M00004, complete in this genome)]
1. beta-D-Glucose 6-phosphate <=> D-Glucono-1,5-lactone 6-phosphate. beta-D-Glucose 6-phosphate + NADP+ <=> D-Glucono-1,5-lactone 6-phosphate + NADPH + H+ (R02736, EC 1.1.1.363, 1.1.1.49). Catalysed by glucose-6-phosphate 1-dehydrogenase: G6PD (125932095); hexose-6-phosphate dehydrogenase: H6PD (125913608). Alternatively: beta-D-Glucose 6-phosphate + NAD+ <=> D-Glucono-1,5-lactone 6-phosphate + NADH + H+ (R10907, EC 1.1.1.363). Catalysed by glucose-6-phosphate 1-dehydrogenase: G6PD.
2. D-Glucono-1,5-lactone 6-phosphate <=> 6-Phospho-D-gluconate. D-Glucono-1,5-lactone 6-phosphate + H2O <=> 6-Phospho-D-gluconate (R02035, EC 3.1.1.31). Catalysed by 6-phosphogluconolactonase: PGLS (125929222); hexose-6-phosphate dehydrogenase: H6PD.
3. 6-Phospho-D-gluconate <=> D-Ribulose 5-phosphate. 6-Phospho-D-gluconate + NADP+ <=> D-Ribulose 5-phosphate + CO2 + NADPH + H+ (R01528, EC 1.1.1.44). Catalysed by 6-phosphogluconate dehydrogenase: PGD (125913133). Alternatively: 6-Phospho-D-gluconate + NAD+ <=> D-Ribulose 5-phosphate + CO2 + NADH + H+ (R10221, EC 1.1.1.343). Catalysed by 6-phosphogluconate dehydrogenase: PGD.
4. D-Ribulose 5-phosphate <=> D-Xylulose 5-phosphate (R01529, EC 5.1.3.1). Catalysed by ribulose-phosphate 3-epimerase: RPE (125911241).
5. From the product of step 3: D-Ribulose 5-phosphate <=> D-Ribose 5-phosphate. D-Ribose 5-phosphate <=> D-Ribulose 5-phosphate (R01056, EC 5.3.1.6). Catalysed by ribose 5-phosphate isomerase A: RPIA (125937421).
6. D-Ribose 5-phosphate + D-Xylulose 5-phosphate <=> Sedoheptulose 7-phosphate + D-Glyceraldehyde 3-phosphate. Sedoheptulose 7-phosphate + D-Glyceraldehyde 3-phosphate <=> D-Ribose 5-phosphate + D-Xylulose 5-phosphate (R01641, EC 2.2.1.1). Catalysed by transketolase: TKTL2 (125923172), TKT (125929473), TKTL1 (125932083).
7. Sedoheptulose 7-phosphate + D-Glyceraldehyde 3-phosphate <=> D-Erythrose 4-phosphate + D-Fructose 6-phosphate (R08575, EC 2.2.1.2). Catalysed by transaldolase: TALDO1 (125937763).
8. D-Erythrose 4-phosphate + D-Xylulose 5-phosphate <=> D-Fructose 6-phosphate + D-Glyceraldehyde 3-phosphate. D-Fructose 6-phosphate + D-Glyceraldehyde 3-phosphate <=> D-Erythrose 4-phosphate + D-Xylulose 5-phosphate (R01067, EC 2.2.1.1). Catalysed by transketolase: TKTL2, TKT, TKTL1.
9. D-Fructose 6-phosphate <=> alpha-D-Glucose 6-phosphate. alpha-D-Glucose 6-phosphate <=> D-Fructose 6-phosphate (R13199, EC 5.3.1.9). Catalysed by glucose-6-phosphate isomerase: GPI (125915289).
10. alpha-D-Glucose 6-phosphate <=> beta-D-Glucose 6-phosphate (R02739, EC 5.3.1.9). Catalysed by glucose-6-phosphate isomerase: GPI.

[Glycolysis (Embden-Meyerhof pathway), glucose => pyruvate (module M00001, complete in this genome)]
1. alpha-D-Glucose <=> alpha-D-Glucose 6-phosphate. ATP + alpha-D-Glucose <=> ADP + alpha-D-Glucose 6-phosphate (R01786, EC 2.7.1.1, 2.7.1.2). Catalysed by hexokinase: HK1 (125932691), HKDC1 (125932692), HK3 (125934987), HK2 (125937148); glucokinase: GCK (125929733). Alternatively: alpha-D-Glucose + ADP <=> alpha-D-Glucose 6-phosphate + AMP (R09085, EC 2.7.1.147). Catalysed by ADP-dependent glucokinase: ADPGK (125910120).
2. alpha-D-Glucose 6-phosphate <=> D-Fructose 6-phosphate. Reaction R13199 (GPI), as in step 9 of module M00004.
3. D-Fructose 6-phosphate <=> D-Fructose 1,6-bisphosphate. ATP + D-Fructose 6-phosphate <=> ADP + D-Fructose 1,6-bisphosphate (R00756, EC 2.7.1.11). Catalysed by 6-phosphofructokinase 1: PFKP (125918508), PFKM (125920192), PFKL (125920667).
4. D-Fructose 1,6-bisphosphate <=> Glycerone phosphate + D-Glyceraldehyde 3-phosphate (R01068, EC 4.1.2.13). Catalysed by fructose-bisphosphate aldolase, class I: ALDOB (125926153), ALDOC (125926835), ALDOA (125928032).
5. Glycerone phosphate <=> D-Glyceraldehyde 3-phosphate. D-Glyceraldehyde 3-phosphate <=> Glycerone phosphate (R01015, EC 5.3.1.1). Catalysed by triosephosphate isomerase (TIM): 125917983, 125917993.
6. D-Glyceraldehyde 3-phosphate <=> 3-Phospho-D-glyceroyl phosphate. D-Glyceraldehyde 3-phosphate + Orthophosphate + NAD+ <=> 3-Phospho-D-glyceroyl phosphate + NADH + H+ (R01061, EC 1.2.1.12). Catalysed by glyceraldehyde 3-phosphate dehydrogenase (phosphorylating): 125911692, GAPDH (125918770), 125919184, 125931362; glyceraldehyde-3-phosphate dehydrogenase (phosphorylating), spermatogenic: GAPDHS (125915668).
7. 3-Phospho-D-glyceroyl phosphate <=> 3-Phospho-D-glycerate. ATP + 3-Phospho-D-glycerate <=> ADP + 3-Phospho-D-glyceroyl phosphate (R01512, EC 2.7.2.3). Catalysed by phosphoglycerate kinase: PGK1 (125931782), PGK2 (125938545).
8. 3-Phospho-D-glycerate <=> 2-Phospho-D-glycerate. 2-Phospho-D-glycerate <=> 3-Phospho-D-glycerate (R01518, EC 5.4.2.11). Catalysed by 2,3-bisphosphoglycerate-dependent phosphoglycerate mutase: PGAM2 (125929728), PGAM1 (125932837); bisphosphoglycerate/phosphoglycerate mutase: BPGM (125930157).
9. 2-Phospho-D-glycerate <=> Phosphoenolpyruvate. 2-Phospho-D-glycerate <=> Phosphoenolpyruvate + H2O (R00658, EC 4.2.1.11). Catalysed by enolase 1/2/3: ENO1 (125913609), 125918211, 125918217, ENO3 (125927101); enolase 4: ENO4 (125933444).
10. Phosphoenolpyruvate <=> Pyruvate. ATP + Pyruvate <=> ADP + Phosphoenolpyruvate (R00200, EC 2.7.1.40). Catalysed by pyruvate kinase: PKM (125908932); pyruvate kinase isozymes R/L: PKLR (125925711).

[O-glycan biosynthesis, mannose type (core M3) (module M00872, complete in this genome)]
1. Dolichyl phosphate D-mannose + [Protein]-L-serine <=> (Man)1 (Ser/Thr)1. Dolichyl phosphate D-mannose + [Protein]-L-serine <=> Dolichyl phosphate + G13027 (R07620, EC 2.4.1.109). Catalysed by dolichyl-phosphate-mannose-protein mannosyltransferase: POMT2 (125909301), POMT1 (125922776).
2. (Man)1 (Ser/Thr)1 <=> (GlcNAc)1 (Man)1 (Ser/Thr)1. UDP-N-acetyl-D-glucosamine + G13027 <=> UDP + G13087 (R11407, EC 2.4.1.312). Catalysed by protein O-mannose beta-1,4-N-acetylglucosaminyltransferase: POMGNT2 (125922035).
3. (GlcNAc)1 (Man)1 (Ser/Thr)1 <=> O-mannose core M3. G13087 + UDP-N-acetyl-D-galactosamine <=> O-mannose core M3 + UDP (R12292, EC 2.4.1.313). Catalysed by beta-1,3-N-acetylgalactosaminyltransferase 2: B3GALNT2 (125932585).
4. O-mannose core M3 <=> Phospho-core M3. O-mannose core M3 + ATP <=> Phospho-core M3 + ADP (R12293, EC 2.7.1.183). Catalysed by glycoprotein-mannosyl O6-kinase: POMK (125923848).
5. New starting compound: CTP + D-Ribitol 5-phosphate <=> CDP-ribitol. CTP + D-Ribitol 5-phosphate <=> Diphosphate + CDP-ribitol (R02921, EC 2.7.7.40). Catalysed by D-ribitol-5-phosphate cytidylyltransferase: CRPPA (125929969).
6. CDP-ribitol + Phospho-core M3 <=> (GalNAc)1 (GlcNAc)1 (Man)1 (Rib-ol)1 (P)2 (Ser/Thr)1. Phospho-core M3 + CDP-ribitol <=> G13093 + CMP (R12294, EC 2.7.8.-). Catalysed by fukutin: FKTN (125920261).
7. (GalNAc)1 (GlcNAc)1 (Man)1 (Rib-ol)1 (P)2 (Ser/Thr)1 <=> (GalNAc)1 (GlcNAc)1 (Man)1 (Rib-ol)2 (P)3 (Ser/Thr)1. G13093 + CDP-ribitol <=> G13094 + CMP (R12295, EC 2.7.8.-). Catalysed by fukutin-related protein: FKRP (125915325).
8. (GalNAc)1 (GlcNAc)1 (Man)1 (Rib-ol)2 (P)3 (Ser/Thr)1 <=> (GalNAc)1 (GlcNAc)1 (Man)1 (Rib-ol)2 (Xyl)1 (P)3 (Ser/Thr)1. UDP-D-xylose + G13094 <=> UDP + G13095 (R12244, EC 2.4.2.61). Catalysed by alpha-dystroglycan beta1,4-xylosyltransferase: RXYLT1 (125919283).
9. (GalNAc)1 (GlcNAc)1 (Man)1 (Rib-ol)2 (Xyl)1 (P)3 (Ser/Thr)1 <=> (GalNAc)1 (GlcA)1 (GlcNAc)1 (Man)1 (Rib-ol)2 (Xyl)1 (P)3 (Ser/Thr)1. G13095 + UDP-D-glucuronate <=> G13096 + UDP (R12296, EC 2.4.1.-). Catalysed by beta-1,4-glucuronyltransferase 1: B4GAT1 (125911796).
10. (GalNAc)1 (GlcA)1 (GlcNAc)1 (Man)1 (Rib-ol)2 (Xyl)1 (P)3 (Ser/Thr)1 <=> (GalNAc)1 (GlcA)1 (GlcNAc)1 (Man)1 (Rib-ol)2 (Xyl)2 (P)3 (Ser/Thr)1. G13096 + UDP-D-xylose <=> G13097 + UDP (R12297, EC 2.4.2.-). Catalysed by glycosyltransferase-like protein LARGE: LARGE1 (125920332), LARGE2 (125934278).
11. (GalNAc)1 (GlcA)1 (GlcNAc)1 (Man)1 (Rib-ol)2 (Xyl)2 (P)3 (Ser/Thr)1 <=> (GalNAc)1 (GlcA)2 (GlcNAc)1 (Man)1 (Rib-ol)2 (Xyl)2 (P)3 (Ser/Thr)1. G13097 + UDP-D-glucuronate <=> G13098 + UDP (R12298, EC 2.4.1.-). Catalysed by glycosyltransferase-like protein LARGE: LARGE1, LARGE2.

[De novo purine biosynthesis, PRPP + glutamine => IMP (module M00048, complete in this genome)]
1. 5-Phospho-alpha-D-ribose 1-diphosphate + L-Glutamine <=> 5-Phosphoribosylamine. 5-Phosphoribosylamine + Diphosphate + L-Glutamate <=> L-Glutamine + 5-Phospho-alpha-D-ribose 1-diphosphate + H2O (R01072, EC 2.4.2.14). Catalysed by amidophosphoribosyltransferase: PPAT (125922746).
2. 5-Phosphoribosylamine <=> 5'-Phosphoribosylglycinamide. ATP + 5-Phosphoribosylamine + Glycine <=> ADP + Orthophosphate + 5'-Phosphoribosylglycinamide (R04144, EC 6.3.4.13). Catalysed by phosphoribosylamine--glycine ligase / phosphoribosylglycinamide formyltransferase / phosphoribosylformylglycinamidine cyclo-ligase: GART (125921703).
3. 5'-Phosphoribosylglycinamide <=> 5'-Phosphoribosyl-N-formylglycinamide. 10-Formyltetrahydrofolate + 5'-Phosphoribosylglycinamide <=> Tetrahydrofolate + 5'-Phosphoribosyl-N-formylglycinamide (R04325, EC 2.1.2.2). Catalysed by phosphoribosylamine--glycine ligase / phosphoribosylglycinamide formyltransferase / phosphoribosylformylglycinamidine cyclo-ligase: GART.
4. 5'-Phosphoribosyl-N-formylglycinamide <=> 2-(Formamido)-N1-(5'-phosphoribosyl)acetamidine. ATP + 5'-Phosphoribosyl-N-formylglycinamide + L-Glutamine + H2O <=> ADP + Orthophosphate + 2-(Formamido)-N1-(5'-phosphoribosyl)acetamidine + L-Glutamate (R04463, EC 6.3.5.3). Catalysed by phosphoribosylformylglycinamidine synthase: PFAS (125927007).
5. 2-(Formamido)-N1-(5'-phosphoribosyl)acetamidine <=> Aminoimidazole ribotide. ATP + 2-(Formamido)-N1-(5'-phosphoribosyl)acetamidine <=> ADP + Orthophosphate + Aminoimidazole ribotide (R04208, EC 6.3.3.1). Catalysed by phosphoribosylamine--glycine ligase / phosphoribosylglycinamide formyltransferase / phosphoribosylformylglycinamidine cyclo-ligase: GART.
6. Aminoimidazole ribotide <=> 5-Carboxyamino-1-(5-phospho-D-ribosyl)imidazole. Reaction R07404. No gene is listed for this step.
7. 5-Carboxyamino-1-(5-phospho-D-ribosyl)imidazole <=> 1-(5-Phospho-D-ribosyl)-5-amino-4-imidazolecarboxylate. Reaction R07405. No gene is listed for this step.
  Alternative to steps 6-7: Aminoimidazole ribotide <=> 1-(5-Phospho-D-ribosyl)-5-amino-4-imidazolecarboxylate. 1-(5-Phospho-D-ribosyl)-5-amino-4-imidazolecarboxylate <=> Aminoimidazole ribotide + CO2 (R04209, EC 4.1.1.21). Catalysed by phosphoribosylaminoimidazole carboxylase / phosphoribosylaminoimidazole-succinocarboxamide synthase: PAICS (125922747).
8. 1-(5-Phospho-D-ribosyl)-5-amino-4-imidazolecarboxylate <=> 1-(5'-Phosphoribosyl)-5-amino-4-(N-succinocarboxamide)-imidazole. ATP + 1-(5-Phospho-D-ribosyl)-5-amino-4-imidazolecarboxylate + L-Aspartate <=> ADP + Orthophosphate + 1-(5'-Phosphoribosyl)-5-amino-4-(N-succinocarboxamide)-imidazole (R04591, EC 6.3.2.6). Catalysed by phosphoribosylaminoimidazole carboxylase / phosphoribosylaminoimidazole-succinocarboxamide synthase: PAICS.
9. 1-(5'-Phosphoribosyl)-5-amino-4-(N-succinocarboxamide)-imidazole <=> 1-(5'-Phosphoribosyl)-5-amino-4-imidazolecarboxamide. 1-(5'-Phosphoribosyl)-5-amino-4-(N-succinocarboxamide)-imidazole <=> Fumarate + 1-(5'-Phosphoribosyl)-5-amino-4-imidazolecarboxamide (R04559, EC 4.3.2.2). Catalysed by adenylosuccinate lyase: ADSL (125920357).
10. 1-(5'-Phosphoribosyl)-5-amino-4-imidazolecarboxamide <=> 1-(5'-Phosphoribosyl)-5-formamido-4-imidazolecarboxamide. 10-Formyltetrahydrofolate + 1-(5'-Phosphoribosyl)-5-amino-4-imidazolecarboxamide <=> Tetrahydrofolate + 1-(5'-Phosphoribosyl)-5-formamido-4-imidazolecarboxamide (R04560, EC 2.1.2.3). Catalysed by phosphoribosylaminoimidazolecarboxamide formyltransferase / IMP cyclohydrolase: ATIC (125911223).
11. 1-(5'-Phosphoribosyl)-5-formamido-4-imidazolecarboxamide <=> IMP. IMP + H2O <=> 1-(5'-Phosphoribosyl)-5-formamido-4-imidazolecarboxamide (R01127, EC 3.5.4.10). Catalysed by phosphoribosylaminoimidazolecarboxamide formyltransferase / IMP cyclohydrolase: ATIC.

[Lysine degradation, lysine => saccharopine => acetoacetyl-CoA (module M00032, complete in this genome)]
1. L-Lysine <=> N6-(L-1,3-Dicarboxypropyl)-L-lysine. N6-(L-1,3-Dicarboxypropyl)-L-lysine + NADP+ + H2O <=> L-Lysine + 2-Oxoglutarate + NADPH + H+ (R00716, EC 1.5.1.8). Catalysed by alpha-aminoadipic semialdehyde synthase: AASS (125930096).
2. N6-(L-1,3-Dicarboxypropyl)-L-lysine <=> L-2-Aminoadipate 6-semialdehyde. N6-(L-1,3-Dicarboxypropyl)-L-lysine + NAD+ + H2O <=> L-Glutamate + L-2-Aminoadipate 6-semialdehyde + NADH + H+ (R02313, EC 1.5.1.9). Catalysed by alpha-aminoadipic semialdehyde synthase: AASS.
3. L-2-Aminoadipate 6-semialdehyde <=> L-2-Aminoadipate. L-2-Aminoadipate 6-semialdehyde + NAD+ + H2O <=> L-2-Aminoadipate + NADH + H+ (R03102, EC 1.2.1.31). Catalysed by aldehyde dehydrogenase family 7 member A1: ALDH7A1 (125934846). Alternatively: L-2-Aminoadipate 6-semialdehyde + NADP+ + H2O <=> L-2-Aminoadipate + NADPH + H+ (R03103, EC 1.2.1.31). Catalysed by aldehyde dehydrogenase family 7 member A1: ALDH7A1.
4. L-2-Aminoadipate <=> 2-Oxoadipate. L-2-Aminoadipate + 2-Oxoglutarate <=> 2-Oxoadipate + L-Glutamate (R01939, EC 2.6.1.39). Catalysed by kynurenine/2-aminoadipate aminotransferase: AADAT (125923204).
5. 2-Oxoadipate + Enzyme N6-(lipoyl)lysine => [Dihydrolipoyllysine-residue succinyltransferase] S-glutaryldihydrolipoyllysine. 2-Oxoadipate + Enzyme N6-(lipoyl)lysine <=> [Dihydrolipoyllysine-residue succinyltransferase] S-glutaryldihydrolipoyllysine + CO2 (R01940, EC 1.2.4.-). Catalysed by 2-oxoadipate dehydrogenase E1 component: DHTKD1 (125919977). Alternatively: 2-Oxoadipate + Thiamin diphosphate <=> 4-Carboxy-1-hydroxybutyryl-ThPP + CO2 (R13166, EC 1.2.4.-). Catalysed by 2-oxoadipate dehydrogenase E1 component: DHTKD1. Then: 4-Carboxy-1-hydroxybutyryl-ThPP + Enzyme N6-(lipoyl)lysine <=> [Dihydrolipoyllysine-residue succinyltransferase] S-glutaryldihydrolipoyllysine + Thiamin diphosphate (R13167, EC 1.2.4.-). Catalysed by 2-oxoadipate dehydrogenase E1 component: DHTKD1.
6. [Dihydrolipoyllysine-residue succinyltransferase] S-glutaryldihydrolipoyllysine => Glutaryl-CoA. Glutaryl-CoA + Enzyme N6-(dihydrolipoyl)lysine <=> CoA + [Dihydrolipoyllysine-residue succinyltransferase] S-glutaryldihydrolipoyllysine (R02571, EC 2.3.1.61). Catalysed by 2-oxoglutarate dehydrogenase E2 component (dihydrolipoamide succinyltransferase): DLST.
  Alternative to steps 5-6: 2-Oxoadipate <=> Glutaryl-CoA. 2-Oxoadipate + CoA + NAD+ <=> Glutaryl-CoA + CO2 + NADH + H+ (R01933, EC 1.2.1.-). Catalysed by dihydrolipoyl dehydrogenase: DLD; 2-oxoglutarate dehydrogenase E2 component (dihydrolipoamide succinyltransferase): DLST; 2-oxoadipate dehydrogenase E1 component: DHTKD1.
7. New starting compound: Enzyme N6-(dihydrolipoyl)lysine <=> Enzyme N6-(lipoyl)lysine. Reaction R07618 (DLD), as in step 6 of module M00009.
8. From the product of step 6: Glutaryl-CoA <=> Crotonoyl-CoA. Glutaryl-CoA + Electron-transferring flavoprotein <=> Crotonoyl-CoA + Reduced electron-transferring flavoprotein + CO2 (R02488, EC 1.3.8.6). Catalysed by glutaryl-CoA dehydrogenase: GCDH (125929048).
9. Crotonoyl-CoA <=> (S)-3-Hydroxybutanoyl-CoA. Reaction R03026 (ECHS1, EHHADH, HADHA), as in step 26 of module M00087.
10. (S)-3-Hydroxybutanoyl-CoA <=> Acetoacetyl-CoA. Reaction R01975 (HADH, EHHADH), as in step 27 of module M00087.

[Methionine salvage pathway (module M00034, complete in this genome)]
1. L-Methionine <=> S-Adenosyl-L-methionine. Orthophosphate + Diphosphate + S-Adenosyl-L-methionine <=> ATP + L-Methionine + H2O (R00177, EC 2.5.1.6). Catalysed by S-adenosylmethionine synthetase: MAT1A (125932756), MAT2B (125934450), MAT2A (125937402).
2. S-Adenosyl-L-methionine <=> S-Adenosylmethioninamine. S-Adenosyl-L-methionine + H+ <=> S-Adenosylmethioninamine + CO2 (R00178, EC 4.1.1.50). Catalysed by S-adenosylmethionine decarboxylase: 125923948, AMD1 (125938803).
3. S-Adenosylmethioninamine <=> 5'-Methylthioadenosine. S-Adenosylmethioninamine + Putrescine <=> 5'-Methylthioadenosine + Spermidine (R01920, EC 2.5.1.16). Catalysed by spermidine synthase: SRM (125913126).
4. 5'-Methylthioadenosine <=> 5-Methylthio-D-ribose. Reaction R01401. No gene is listed for this step.
5. 5-Methylthio-D-ribose <=> S-Methyl-5-thio-D-ribose 1-phosphate. Reaction R04143. No gene is listed for this step.
  Alternative to steps 4-5: 5'-Methylthioadenosine <=> S-Methyl-5-thio-D-ribose 1-phosphate. 5'-Methylthioadenosine + Orthophosphate <=> Adenine + S-Methyl-5-thio-D-ribose 1-phosphate (R01402, EC 2.4.2.28). Catalysed by 5'-methylthioadenosine phosphorylase: MTAP (125915085); purine-nucleoside/S-methyl-5'-thioadenosine phosphorylase / adenosine deaminase: LACC1 (125934128).
6. S-Methyl-5-thio-D-ribose 1-phosphate <=> S-Methyl-5-thio-D-ribulose 1-phosphate (R04420, EC 5.3.1.23). Catalysed by methylthioribose-1-phosphate isomerase: MRI1 (125929068).
7. S-Methyl-5-thio-D-ribulose 1-phosphate <=> 2,3-Diketo-5-methylthiopentyl-1-phosphate. S-Methyl-5-thio-D-ribulose 1-phosphate <=> 2,3-Diketo-5-methylthiopentyl-1-phosphate + H2O (R07392, EC 4.2.1.109). Catalysed by methylthioribulose-1-phosphate dehydratase: APIP (125934794).
8. 2,3-Diketo-5-methylthiopentyl-1-phosphate <=> 2-Hydroxy-3-keto-5-methylthiopentenyl-1-phosphate. Reaction R07393. No gene is listed for this step.
9. 2-Hydroxy-3-keto-5-methylthiopentenyl-1-phosphate <=> 1,2-Dihydroxy-5-(methylthio)pent-1-en-3-one. Reaction R07394. No gene is listed for this step.
  Alternative to steps 8-9: 2,3-Diketo-5-methylthiopentyl-1-phosphate <=> 1,2-Dihydroxy-5-(methylthio)pent-1-en-3-one. 2,3-Diketo-5-methylthiopentyl-1-phosphate + H2O <=> 1,2-Dihydroxy-5-(methylthio)pent-1-en-3-one + Orthophosphate (R07395, EC 3.1.3.77). Catalysed by enolase-phosphatase E1: ENOPH1 (125922873).
10. 1,2-Dihydroxy-5-(methylthio)pent-1-en-3-one <=> 4-Methylthio-2-oxobutanoic acid. 1,2-Dihydroxy-5-(methylthio)pent-1-en-3-one + Oxygen <=> 4-Methylthio-2-oxobutanoic acid + Formate (R07364, EC 1.13.11.54). Catalysed by 1,2-dihydroxy-3-keto-5-methylthiopentene dioxygenase: ADI1 (125937726).
11. 4-Methylthio-2-oxobutanoic acid <=> L-Methionine. 4-Methylthio-2-oxobutanoic acid + L-Glutamate <=> L-Methionine + 2-Oxoglutarate (R07396, EC 2.6.1.5). Catalysed by tyrosine aminotransferase: TAT (125916369).

[Leucine degradation, leucine => acetoacetate + acetyl-CoA (module M00036, complete in this genome)]
1. L-Leucine <=> 4-Methyl-2-oxopentanoate. L-Leucine + 2-Oxoglutarate <=> 4-Methyl-2-oxopentanoate + L-Glutamate (R01090, EC 2.6.1.42). Catalysed by branched-chain amino acid aminotransferase: BCAT2 (125915209), BCAT1 (125918901).
2. 4-Methyl-2-oxopentanoate + Enzyme N6-(lipoyl)lysine => [Dihydrolipoyllysine-residue (2-methylpropanoyl)transferase] S-(3-methylbutanoyl)dihydrolipoyllysine. 4-Methyl-2-oxopentanoate + Thiamin diphosphate <=> 3-Methyl-1-hydroxybutyl-ThPP + CO2 (R07601, EC 1.2.4.4). Catalysed by 2-oxoisovalerate dehydrogenase E1 component subunit alpha: BCKDHA (125915428); 2-oxoisovalerate dehydrogenase E1 component subunit beta: BCKDHB (125938656). Then: 3-Methyl-1-hydroxybutyl-ThPP + Enzyme N6-(lipoyl)lysine <=> [Dihydrolipoyllysine-residue (2-methylpropanoyl)transferase] S-(3-methylbutanoyl)dihydrolipoyllysine + Thiamin diphosphate (R07602, EC 1.2.4.4). Catalysed by 2-oxoisovalerate dehydrogenase E1 component subunit alpha: BCKDHA; 2-oxoisovalerate dehydrogenase E1 component subunit beta: BCKDHB.
3. [Dihydrolipoyllysine-residue (2-methylpropanoyl)transferase] S-(3-methylbutanoyl)dihydrolipoyllysine <=> 3-Methylbutanoyl-CoA + Enzyme N6-(dihydrolipoyl)lysine. 3-Methylbutanoyl-CoA + Enzyme N6-(dihydrolipoyl)lysine <=> CoA + [Dihydrolipoyllysine-residue (2-methylpropanoyl)transferase] S-(3-methylbutanoyl)dihydrolipoyllysine (R04097, EC 2.3.1.168). Catalysed by 2-oxoisovalerate dehydrogenase E2 component (dihydrolipoyl transacylase): DBT (125912349).
4. Enzyme N6-(dihydrolipoyl)lysine <=> Enzyme N6-(lipoyl)lysine. Reaction R07618 (DLD), as in step 6 of module M00009.
5. From the product of step 3: 3-Methylbutanoyl-CoA <=> 3-Methylcrotonyl-CoA. 3-Methylbutanoyl-CoA + FAD <=> 3-Methylcrotonyl-CoA + FADH2 (R04095, EC 1.3.8.4, 1.3.8.7). Catalysed by acyl-CoA dehydrogenase: ACADM; isovaleryl-CoA dehydrogenase: IVD (125909858).
6. 3-Methylcrotonyl-CoA <=> 3-Methylglutaconyl-CoA. ATP + 3-Methylcrotonyl-CoA + HCO3- <=> ADP + Orthophosphate + 3-Methylglutaconyl-CoA (R04138, EC 6.4.1.4). Catalysed by 3-methylcrotonyl-CoA carboxylase alpha subunit: MCCC1 (125921146); 3-methylcrotonyl-CoA carboxylase beta subunit: MCCC2 (125935712).
7. 3-Methylglutaconyl-CoA <=> (S)-3-Hydroxy-3-methylglutaryl-CoA. (S)-3-Hydroxy-3-methylglutaryl-CoA <=> 3-Methylglutaconyl-CoA + H2O (R02085, EC 4.2.1.18). Catalysed by methylglutaconyl-CoA hydratase: AUH (125924310).
8. (S)-3-Hydroxy-3-methylglutaryl-CoA <=> Acetoacetate. (S)-3-Hydroxy-3-methylglutaryl-CoA <=> Acetyl-CoA + Acetoacetate (R01360, EC 4.1.3.4). Catalysed by hydroxymethylglutaryl-CoA lyase: HMGCL (125912961), HMGCLL1 (125938594).

[GPI-anchor biosynthesis, core oligosaccharide (module M00065, complete in this genome)]
1. 1-Phosphatidyl-D-myo-inositol <=> (GlcNAc)1 (Ino-P)1. UDP-N-acetyl-D-glucosamine + 1-Phosphatidyl-D-myo-inositol <=> UDP + G00143 (R05916, EC 2.4.1.198). Catalysed by phosphatidylinositol N-acetylglucosaminyltransferase subunit A: PIGA (125931495); phosphatidylinositol N-acetylglucosaminyltransferase subunit H: PIGH (125909425); phosphatidylinositol N-acetylglucosaminyltransferase subunit C: PIGC (125925151); phosphatidylinositol N-acetylglucosaminyltransferase subunit Q: PIGQ (125928395); phosphatidylinositol N-acetylglucosaminyltransferase subunit P: PIGP (125920740); dolichol phosphate-mannose biosynthesis regulatory protein: DPM2 (125921638); phosphatidylinositol N-acetylglucosaminyltransferase subunit Y: PIGY (125922923).
2. (GlcNAc)1 (Ino-P)1 <=> (GlcN)1 (Ino-P)1. G00143 + H2O <=> G00144 + Acetate (R05917, EC 3.5.1.89). Catalysed by N-acetylglucosaminylphosphatidylinositol deacetylase: PIGL (125927571).
3. (GlcN)1 (Ino-P)1 <=> (GlcN)1 (Ino(acyl)-P)1. G00144 + Palmitoyl-CoA <=> G00145 + CoA (R05918, EC 2.3.-.-). Catalysed by glucosaminylphosphatidylinositol acyltransferase: PIGW (125927456).
4. (GlcN)1 (Ino(acyl)-P)1 <=> (GlcN)1 (Ino(acyl)-P)1 (Man)1. Dolichyl phosphate D-mannose + G00145 <=> Dolichyl phosphate + G00146 (R05919, EC 2.4.1.-). Catalysed by GPI mannosyltransferase 1 subunit M: PIGM (125925614); GPI mannosyltransferase 1 subunit X: PIGX (125921582).
5. (GlcN)1 (Ino(acyl)-P)1 (Man)1 <=> (GlcN)1 (Ino(acyl)-P)1 (Man)2. G00146 + Dolichyl phosphate D-mannose <=> G13128 + Dolichyl phosphate (R12350, EC 2.4.1.-). Catalysed by GPI mannosyltransferase 2: PIGV (125912892).
6. (GlcN)1 (Ino(acyl)-P)1 (Man)2 <=> (GlcN)1 (Ino(acyl)-P)1 (Man)2 (EtN)1 (P)1. G13128 + Phosphatidylethanolamine <=> G00148 + 1,2-Diacyl-sn-glycerol (R12351, EC 2.7.-.-). Catalysed by GPI ethanolamine phosphate transferase 1: PIGN (125914482).
7. (GlcN)1 (Ino(acyl)-P)1 (Man)2 (EtN)1 (P)1 <=> (GlcN)1 (Ino(acyl)-P)1 (Man)3 (EtN)1 (P)1. Dolichyl phosphate D-mannose + G00148 <=> Dolichyl phosphate + G00149 (R05922, EC 2.4.1.-). Catalysed by GPI mannosyltransferase 3: PIGB (125910018).
8. (GlcN)1 (Ino(acyl)-P)1 (Man)3 (EtN)1 (P)1 <=> (GlcN)1 (Ino(acyl)-P)1 (Man)3 (EtN)2 (P)2. Phosphatidylethanolamine + G00149 <=> 1,2-Diacyl-sn-glycerol + G13044 (R08107, EC 2.7.-.-). Catalysed by GPI ethanolamine phosphate transferase 2/3 subunit F: PIGF (125936230); GPI ethanolamine phosphate transferase 3 subunit O: PIGO (125919169).
